Pathway: Metabolic pathways - Pseudomonas alvandae B21-020 (part 5 of 9)
KEGG pathway pcas01100
Organism: Pseudomonas alvandae B21-020 (Prokaryotes > Bacteria > other Gammaproteobacteria > Pseudomonas)
Derived from the reference map by orthology, which does not show that the pathway is active here.

[Cobalamin biosynthesis, anaerobic, uroporphyrinogen III => sirohydrochlorin => cobyrinate a,c-diamide (module M00924, partly present)]
(10) Cobalt-dihydro-precorrin 6 <=> Cobalt-precorrin 7. Cobalt-dihydro-precorrin 6 + S-Adenosyl-L-methionine <=> Cobalt-precorrin 7 + S-Adenosyl-L-homocysteine + CO2 (R07774, EC 2.1.1.196). Catalysed by precorrin-6B C5,15-methyltransferase / cobalt-precorrin-6B C5,C15-methyltransferase: cbiE (LOY40_03320).
(11) Cobalt-precorrin 7 <=> Cobalt-precorrin 8. Cobalt-precorrin 7 + S-Adenosyl-L-methionine <=> Cobalt-precorrin 8 + S-Adenosyl-L-homocysteine (R07775, EC 2.1.1.289). Catalysed by precorrin-6B C5,15-methyltransferase / cobalt-precorrin-6B C5,C15-methyltransferase: cbiE.
(12) Cobalt-precorrin 8 <=> Cobyrinate (R05814, EC 5.4.99.60). Catalysed by precorrin-8X/cobalt-precorrin-8 methylmutase: LOY40_03330.
(13) Cobyrinate <=> Cob(II)yrinate a,c diamide. Cobyrinate + 2 L-Glutamine + 2 ATP + 2 H2O <=> Cob(II)yrinate a,c diamide + 2 L-Glutamate + 2 ADP + 2 Orthophosphate (R05815, EC 6.3.5.11). Catalysed by cobyrinic acid a,c-diamide synthase: LOY40_07025.

[Cobalamin biosynthesis, aerobic, uroporphyrinogen III => precorrin 2 => cobyrinate a,c-diamide (module M00925, partly present)]
(1) Uroporphyrinogen III <=> Precorrin 2. Reaction R03194 (cysG, cobA, LOY40_28140), as in step 1 of module M00924.
(2) Precorrin 2 <=> Precorrin 3A. S-Adenosyl-L-methionine + Precorrin 2 <=> S-Adenosyl-L-homocysteine + Precorrin 3A + H+ (R03948, EC 2.1.1.130). Catalysed by precorrin-2/cobalt-factor-2 C20-methyltransferase: LOY40_03335.
(3) Precorrin 3A <=> Precorrin 3B. Precorrin 3A + Oxygen + NADH + H+ <=> Precorrin 3B + NAD+ + H2O (R05217, EC 1.14.13.83). Catalysed by precorrin-3B synthase: cobG (LOY40_03325).
(4) Precorrin 3B <=> Precorrin 4. S-Adenosyl-L-methionine + Precorrin 3B <=> S-Adenosyl-L-homocysteine + Precorrin 4 (R05180, EC 2.1.1.131). Catalysed by cobalt-precorrin 5A hydrolase / cobalt-factor III methyltransferase / precorrin-3B C17-methyltransferase: cobJ.
(5) Precorrin 4 <=> Precorrin 5. S-Adenosyl-L-methionine + Precorrin 4 <=> S-Adenosyl-L-homocysteine + Precorrin 5 (R05181, EC 2.1.1.133). Catalysed by precorrin-4/cobalt-precorrin-4 C11-methyltransferase: cobM.
(6) Precorrin 5 <=> Precorrin 6X. Precorrin 6X + Acetate + S-Adenosyl-L-homocysteine <=> Precorrin 5 + S-Adenosyl-L-methionine + H2O (R05219, EC 2.1.1.152). Catalysed by precorrin-6A synthase: cobF (LOY40_10240).
(7) Precorrin 6X <=> Precorrin 6Y. Precorrin 6Y + NADP+ <=> Precorrin 6X + NADPH + H+ (R05150, EC 1.3.1.54). Catalysed by precorrin-6A/cobalt-precorrin-6A reductase: LOY40_03310.
(8) Precorrin 6Y <=> Precorrin 8X. 2 S-Adenosyl-L-methionine + Precorrin 6Y <=> 2 S-Adenosyl-L-homocysteine + Precorrin 8X + CO2 (R05149, EC 2.1.1.132). Catalysed by precorrin-6B C5,15-methyltransferase / cobalt-precorrin-6B C5,C15-methyltransferase: cbiE.
(9) Precorrin 8X <=> Hydrogenobyrinate (R05177, EC 5.4.99.61). Catalysed by precorrin-8X/cobalt-precorrin-8 methylmutase: LOY40_03330.
(10) Hydrogenobyrinate <=> Hydrogenobyrinate a,c diamide. Hydrogenobyrinate + 2 L-Glutamine + 2 ATP + 2 H2O <=> Hydrogenobyrinate a,c diamide + 2 Orthophosphate + 2 L-Glutamate + 2 ADP (R05224, EC 6.3.5.9). Catalysed by cobyrinic acid a,c-diamide synthase: LOY40_07025.
(11) Hydrogenobyrinate a,c diamide <=> Cob(II)yrinate a,c diamide. Hydrogenobyrinate a,c diamide + Cobalt ion + ATP + H2O <=> Cob(II)yrinate a,c diamide + Orthophosphate + ADP + H+ (R05227, EC 6.6.1.2). Catalysed by cobaltochelatase CobN: cobN (LOY40_11375).

[Heme biosynthesis, plants and bacteria, glutamate => heme (module M00121, partly present)]
(1) L-Glutamate <=> L-Glutamyl-tRNA(Glu). tRNA(Glu) + L-Glutamate + ATP <=> L-Glutamyl-tRNA(Glu) + Diphosphate + AMP (R05578, EC 6.1.1.17). Catalysed by glutamyl-tRNA synthetase: gltX (LOY40_19665).
(2) L-Glutamyl-tRNA(Glu) <=> (S)-4-Amino-5-oxopentanoate. L-Glutamyl-tRNA(Glu) + NADPH + H+ <=> (S)-4-Amino-5-oxopentanoate + tRNA(Glu) + NADP+ (R04109, EC 1.2.1.70). Catalysed by glutamyl-tRNA reductase: hemA (LOY40_24150).
(3) (S)-4-Amino-5-oxopentanoate <=> 5-Aminolevulinate. 5-Aminolevulinate <=> (S)-4-Amino-5-oxopentanoate (R02272, EC 5.4.3.8). Catalysed by glutamate-1-semialdehyde 2,1-aminomutase: LOY40_17475, hemL (LOY40_25190).
(4) 5-Aminolevulinate <=> Porphobilinogen. 2 5-Aminolevulinate <=> Porphobilinogen + 2 H2O (R00036, EC 4.2.1.24). Catalysed by porphobilinogen synthase: hemB (LOY40_10305), hemB (LOY40_28045).
(5) Porphobilinogen <=> Hydroxymethylbilane. 4 Porphobilinogen + H2O <=> Hydroxymethylbilane + 4 Ammonia (R00084, EC 2.5.1.61). Catalysed by hydroxymethylbilane synthase: hemC (LOY40_28150).
(6) Hydroxymethylbilane <=> Uroporphyrinogen III. Reaction R03165. No gene is listed for this step.
(7) Uroporphyrinogen III <=> Coproporphyrinogen III. Uroporphyrinogen III <=> Coproporphyrinogen III + 4 CO2 (R03197, EC 4.1.1.37). Catalysed by uroporphyrinogen decarboxylase: hemE (LOY40_02325).
(8) Coproporphyrinogen III <=> Protoporphyrinogen IX. Coproporphyrinogen III + Oxygen <=> Protoporphyrinogen IX + 2 CO2 + 2 H2O (R03220, EC 1.3.3.3). Catalysed by coproporphyrinogen III oxidase: hemF (LOY40_00320). Alternatively: Coproporphyrinogen III + 2 S-Adenosyl-L-methionine <=> Protoporphyrinogen IX + 2 CO2 + 2 L-Methionine + 2 5'-Deoxyadenosine (R06895, EC 1.3.98.3). Catalysed by oxygen-independent coproporphyrinogen III oxidase: hemN (LOY40_09140), LOY40_13680, hemN (LOY40_13685).
(9) Protoporphyrinogen IX <=> Protoporphyrin. Protoporphyrinogen IX + 3 Acceptor <=> Protoporphyrin + 3 Reduced acceptor (R12605, EC 1.3.99.-). Catalysed by protoporphyrinogen IX oxidase: hemJ (LOY40_26180).
(10) Protoporphyrin <=> Heme. Protoporphyrin + Fe2+ <=> Heme + 2 H+ (R00310, EC 4.98.1.1). Catalysed by protoporphyrin/coproporphyrin ferrochelatase: hemH (LOY40_24085).

[KDO2-lipid A biosynthesis, Raetz pathway, LpxL-LpxM type (module M00060, partly present)]
(1) UDP-N-acetyl-alpha-D-glucosamine <=> UDP-3-O-(3-hydroxytetradecanoyl)-N-acetylglucosamine. (3R)-3-Hydroxytetradecanoyl-[acyl-carrier protein] + UDP-N-acetyl-alpha-D-glucosamine <=> Acyl-carrier protein + UDP-3-O-(3-hydroxytetradecanoyl)-N-acetylglucosamine (R04567, EC 2.3.1.129). Catalysed by UDP-N-acetylglucosamine acyltransferase: lpxA (LOY40_23060).
(2) UDP-3-O-(3-hydroxytetradecanoyl)-N-acetylglucosamine <=> UDP-3-O-(3-hydroxytetradecanoyl)-D-glucosamine. UDP-3-O-(3-hydroxytetradecanoyl)-N-acetylglucosamine + H2O <=> UDP-3-O-(3-hydroxytetradecanoyl)-D-glucosamine + Acetate (R04587, EC 3.5.1.108). Catalysed by UDP-3-O-[3-hydroxymyristoyl] N-acetylglucosamine deacetylase: lpxC (LOY40_05095).
(3) UDP-3-O-(3-hydroxytetradecanoyl)-D-glucosamine <=> UDP-2,3-bis(3-hydroxytetradecanoyl)glucosamine. UDP-3-O-(3-hydroxytetradecanoyl)-D-glucosamine + (3R)-3-Hydroxytetradecanoyl-[acyl-carrier protein] <=> UDP-2,3-bis(3-hydroxytetradecanoyl)glucosamine + Acyl-carrier protein (R04550, EC 2.3.1.191). Catalysed by UDP-3-O-[3-hydroxymyristoyl] glucosamine N-acyltransferase: lpxD (LOY40_23070).
(4) UDP-2,3-bis(3-hydroxytetradecanoyl)glucosamine <=> Lipid X. UDP-2,3-bis(3-hydroxytetradecanoyl)glucosamine + H2O <=> UMP + Lipid X (R04549, EC 3.6.1.54). Catalysed by UDP-2,3-diacylglucosamine hydrolase: LOY40_19145.
(5) UDP-2,3-bis(3-hydroxytetradecanoyl)glucosamine + Lipid X <=> Lipid A disaccharide. UDP-2,3-bis(3-hydroxytetradecanoyl)glucosamine + Lipid X <=> UDP + Lipid A disaccharide (R04606, EC 2.4.1.182). Catalysed by lipid-A-disaccharide synthase: lpxB (LOY40_23055).
(6) Lipid A disaccharide <=> 2,3,2'3'-Tetrakis(3-hydroxytetradecanoyl)-D-glucosaminyl-1,6-beta-D-glucosamine 1,4'-bisphosphate. ATP + Lipid A disaccharide <=> ADP + 2,3,2'3'-Tetrakis(3-hydroxytetradecanoyl)-D-glucosaminyl-1,6-beta-D-glucosamine 1,4'-bisphosphate (R04657, EC 2.7.1.130). Catalysed by tetraacyldisaccharide 4'-kinase: lpxK (LOY40_08175).
(7) 2,3,2'3'-Tetrakis(3-hydroxytetradecanoyl)-D-glucosaminyl-1,6-beta-D-glucosamine 1,4'-bisphosphate <=> 3-Deoxy-D-manno-octulosonyl-lipid IV(A). 2,3,2'3'-Tetrakis(3-hydroxytetradecanoyl)-D-glucosaminyl-1,6-beta-D-glucosamine 1,4'-bisphosphate + CMP-3-deoxy-D-manno-octulosonate <=> 3-Deoxy-D-manno-octulosonyl-lipid IV(A) + CMP (R04658, EC 2.4.99.12). Catalysed by 3-deoxy-D-manno-octulosonic-acid transferase: waaA (LOY40_02765).
(8) 3-Deoxy-D-manno-octulosonyl-lipid IV(A) <=> KDO2-lipid IVA. 3-Deoxy-D-manno-octulosonyl-lipid IV(A) + CMP-3-deoxy-D-manno-octulosonate <=> KDO2-lipid IVA + CMP (R05074, EC 2.4.99.13). Catalysed by 3-deoxy-D-manno-octulosonic-acid transferase: waaA.
(9) KDO2-lipid IVA <=> Lauroyl-KDO2-lipid IV(A). Dodecanoyl-[acyl-carrier protein] + KDO2-lipid IVA <=> Lauroyl-KDO2-lipid IV(A) + Acyl-carrier protein (R05146, EC 2.3.1.241). Catalysed by Kdo2-lipid IVA lauroyltransferase/acyltransferase: LOY40_00065, LOY40_07310.
(10) Lauroyl-KDO2-lipid IV(A) <=> KDO2-lipid A. Reaction R05075. No gene is listed for this step.

[Reductive citrate cycle (Arnon-Buchanan cycle) (module M00173, partly present)]
(1) Acetyl-CoA <=> Pyruvate. Reaction R01196 or R10866. No gene is listed for this step.
(2) Pyruvate <=> Phosphoenolpyruvate. ATP + Pyruvate + H2O <=> AMP + Phosphoenolpyruvate + Orthophosphate (R00199, EC 2.7.9.2). Catalysed by pyruvate, water dikinase: ppsA (LOY40_19885).
(3) Phosphoenolpyruvate <=> Oxaloacetate. Orthophosphate + Oxaloacetate <=> H2O + Phosphoenolpyruvate + CO2 (R00345, EC 4.1.1.31). Catalysed by phosphoenolpyruvate carboxylase: ppc (LOY40_23285).
* Alternative to steps 2-3: Pyruvate <=> Oxaloacetate. ATP + Pyruvate + HCO3- <=> ADP + Orthophosphate + Oxaloacetate (R00344, EC 6.4.1.1). Catalysed by pyruvate carboxylase subunit A: LOY40_28920; pyruvate carboxylase subunit B: oadA (LOY40_28915).
(4) Oxaloacetate <=> (S)-Malate. Reaction R00342. No gene is listed for this step.
(5) (S)-Malate <=> Fumarate. Reaction R01082 (LOY40_05770, LOY40_20610), as in step 9 of module M00009.
(6) Fumarate <=> Succinate. Reaction R02164 (sdhA, LOY40_07835, sdhC, sdhD), as in step 8 of module M00009.
(7) Succinate <=> Succinyl-CoA. Reaction R00405 (sucD, sucC), as in step 7 of module M00009.
(8) Succinyl-CoA <=> 2-Oxoglutarate. Reaction R01197. No gene is listed for this step.
(9) 2-Oxoglutarate <=> Isocitrate. Reaction R00267 (icd, LOY40_18620), as in step 3 of module M00009.
(10) Isocitrate <=> cis-Aconitate. Reaction R01900 (acnA, acnB), as in step 2 of module M00009.
(11) cis-Aconitate <=> Citrate. Reaction R01325 (acnA, acnB), as in step 2 of module M00009.
(12) Citrate <=> (3S)-Citryl-CoA. Reaction R01322. No gene is listed for this step.
(13) (3S)-Citryl-CoA <=> Oxaloacetate + Acetyl-CoA. Reaction R00354. No gene is listed for this step.

[C5 isoprenoid biosynthesis, non-mevalonate pathway (module M00096, partly present)]
(1) D-Glyceraldehyde 3-phosphate + Pyruvate <=> 1-Deoxy-D-xylulose 5-phosphate. Pyruvate + D-Glyceraldehyde 3-phosphate <=> 1-Deoxy-D-xylulose 5-phosphate + CO2 (R05636, EC 2.2.1.7). Catalysed by 1-deoxy-D-xylulose-5-phosphate synthase: dxs (LOY40_25675).
(2) 1-Deoxy-D-xylulose 5-phosphate <=> 2-C-Methyl-D-erythritol 4-phosphate. 2-C-Methyl-D-erythritol 4-phosphate + NADP+ <=> 1-Deoxy-D-xylulose 5-phosphate + NADPH + H+ (R05688, EC 1.1.1.267). Catalysed by 1-deoxy-D-xylulose-5-phosphate reductoisomerase: ispC (LOY40_23090).
(3) 2-C-Methyl-D-erythritol 4-phosphate <=> 4-(Cytidine 5'-diphospho)-2-C-methyl-D-erythritol. 2-C-Methyl-D-erythritol 4-phosphate + CTP <=> 4-(Cytidine 5'-diphospho)-2-C-methyl-D-erythritol + Diphosphate (R05633, EC 2.7.7.60). Catalysed by 2-C-methyl-D-erythritol 4-phosphate cytidylyltransferase: ispD (LOY40_23010).
(4) 4-(Cytidine 5'-diphospho)-2-C-methyl-D-erythritol <=> 2-Phospho-4-(cytidine 5'-diphospho)-2-C-methyl-D-erythritol. 4-(Cytidine 5'-diphospho)-2-C-methyl-D-erythritol + ATP <=> 2-Phospho-4-(cytidine 5'-diphospho)-2-C-methyl-D-erythritol + ADP (R05634, EC 2.7.1.148). Catalysed by 4-diphosphocytidyl-2-C-methyl-D-erythritol kinase: ispE (LOY40_24165).
(5) 2-Phospho-4-(cytidine 5'-diphospho)-2-C-methyl-D-erythritol <=> 2-C-Methyl-D-erythritol 2,4-cyclodiphosphate. 2-Phospho-4-(cytidine 5'-diphospho)-2-C-methyl-D-erythritol <=> 2-C-Methyl-D-erythritol 2,4-cyclodiphosphate + CMP (R05637, EC 4.6.1.12). Catalysed by 2-C-methyl-D-erythritol 2,4-cyclodiphosphate synthase: ispF (LOY40_22990).
(6) 2-C-Methyl-D-erythritol 2,4-cyclodiphosphate <=> 1-Hydroxy-2-methyl-2-butenyl 4-diphosphate. 2-C-Methyl-D-erythritol 2,4-cyclodiphosphate + 2 Reduced ferredoxin <=> 1-Hydroxy-2-methyl-2-butenyl 4-diphosphate + H2O + 2 Oxidized ferredoxin (R08689, EC 1.17.7.1). Catalysed by (E)-4-hydroxy-3-methylbut-2-enyl-diphosphate synthase: ispG (LOY40_23640). Alternatively: 1-Hydroxy-2-methyl-2-butenyl 4-diphosphate + H2O + Oxidized flavodoxin <=> 2-C-Methyl-D-erythritol 2,4-cyclodiphosphate + Reduced flavodoxin (R10859, EC 1.17.7.3). Catalysed by (E)-4-hydroxy-3-methylbut-2-enyl-diphosphate synthase: ispG.
(7) 1-Hydroxy-2-methyl-2-butenyl 4-diphosphate <=> Isopentenyl diphosphate. 1-Hydroxy-2-methyl-2-butenyl 4-diphosphate + 2 Reduced ferredoxin + 2 H+ <=> Isopentenyl diphosphate + 2 Oxidized ferredoxin + H2O (R05884, EC 1.17.7.4). Catalysed by 4-hydroxy-3-methylbut-2-en-1-yl diphosphate reductase: ispH (LOY40_24770).
(8) Isopentenyl diphosphate <=> Dimethylallyl diphosphate. Reaction R01123. No gene is listed for this step.

[Thiamine biosynthesis, prokaryotes, AIR (+ DXP/glycine) => TMP/TPP (module M00895, partly present)]
(1) Sulfur-carrier protein <=> Adenylyl-[sulfur-carrier protein]. Reaction R07459. No gene is listed for this step.
(2) Adenylyl-[sulfur-carrier protein] <=> Thiocarboxy-[sulfur-carrier protein]. [Enzyme]-S-sulfanylcysteine + Adenylyl-[sulfur-carrier protein] + Reduced acceptor <=> AMP + Thiocarboxy-[sulfur-carrier protein] + [Enzyme]-cysteine + Acceptor (R07461, EC 2.8.1.4). Catalysed by tRNA uracil 4-sulfurtransferase: thiI (LOY40_01980).
(3) New starting compound: Glycine <=> Iminoglycine. Glycine + Oxygen <=> Iminoglycine + Hydrogen peroxide (R07463, EC 1.4.3.19). Catalysed by glycine oxidase: thiO (LOY40_24730).
(4) 1-Deoxy-D-xylulose 5-phosphate + Iminoglycine + Thiocarboxy-[sulfur-carrier protein] <=> 2-[(2R,5Z)-2-Carboxy-4-methylthiazol-5(2H)-ylidene]ethyl phosphate. 1-Deoxy-D-xylulose 5-phosphate + Iminoglycine + Thiocarboxy-[sulfur-carrier protein] <=> 2-[(2R,5Z)-2-Carboxy-4-methylthiazol-5(2H)-ylidene]ethyl phosphate + Sulfur-carrier protein + 2 H2O (R10247, EC 2.8.1.10). Catalysed by thiazole synthase: LOY40_27360.
(5) 2-[(2R,5Z)-2-Carboxy-4-methylthiazol-5(2H)-ylidene]ethyl phosphate <=> 2-(2-Carboxy-4-methylthiazol-5-yl)ethyl phosphate. Reaction R09977. No gene is listed for this step.
(6) New starting compound: Aminoimidazole ribotide <=> 4-Amino-2-methyl-5-(phosphooxymethyl)pyrimidine. Aminoimidazole ribotide + S-Adenosyl-L-methionine <=> 4-Amino-2-methyl-5-(phosphooxymethyl)pyrimidine + 5'-Deoxyadenosine + L-Methionine + Formate + CO (R03472, EC 4.1.99.17). Catalysed by phosphomethylpyrimidine synthase: thiC (LOY40_02775).
(7) 4-Amino-2-methyl-5-(phosphooxymethyl)pyrimidine <=> 4-Amino-5-hydroxymethyl-2-methylpyrimidine diphosphate. ATP + 4-Amino-2-methyl-5-(phosphooxymethyl)pyrimidine <=> ADP + 4-Amino-5-hydroxymethyl-2-methylpyrimidine diphosphate (R04509, EC 2.7.4.7). Catalysed by hydroxymethylpyrimidine/phosphomethylpyrimidine kinase: LOY40_25180.
(8) 4-Amino-5-hydroxymethyl-2-methylpyrimidine diphosphate + 2-(2-Carboxy-4-methylthiazol-5-yl)ethyl phosphate <=> Thiamin monophosphate. 4-Amino-5-hydroxymethyl-2-methylpyrimidine diphosphate + 2-(2-Carboxy-4-methylthiazol-5-yl)ethyl phosphate <=> Thiamin monophosphate + Diphosphate + CO2 (R10712, EC 2.5.1.3). Catalysed by thiamine-phosphate pyrophosphorylase: thiE (LOY40_25185).
(9) Thiamin monophosphate <=> Thiamin diphosphate. ATP + Thiamin monophosphate <=> ADP + Thiamin diphosphate (R00617, EC 2.7.4.16). Catalysed by thiamine-monophosphate kinase: thiL (LOY40_25710).

[De novo pyrimidine biosynthesis, glutamine (+ PRPP) => UMP (module M00051, partly present)]
(1) L-Glutamine <=> Carbamoyl phosphate. 2 ATP + L-Glutamine + HCO3- + H2O <=> 2 ADP + Orthophosphate + L-Glutamate + Carbamoyl phosphate (R00575, EC 6.3.5.5). Catalysed by carbamoyl-phosphate synthase large subunit: carB (LOY40_03975); carbamoyl-phosphate synthase small subunit: carA (LOY40_03970).
(2) Carbamoyl phosphate <=> N-Carbamoyl-L-aspartate. Carbamoyl phosphate + L-Aspartate <=> Orthophosphate + N-Carbamoyl-L-aspartate (R01397, EC 2.1.3.2). Catalysed by aspartate carbamoyltransferase catalytic subunit: LOY40_27285.
(3) N-Carbamoyl-L-aspartate <=> (S)-Dihydroorotate. (S)-Dihydroorotate + H2O <=> N-Carbamoyl-L-aspartate (R01993, EC 3.5.2.3). Catalysed by dihydroorotase: pyrC (LOY40_06260), LOY40_27290.
(4) (S)-Dihydroorotate <=> Orotate. (S)-Dihydroorotate + Quinone <=> Orotate + Hydroquinone (R01868, EC 1.3.5.2). Catalysed by dihydroorotate dehydrogenase: LOY40_09005.
(5) Orotate + 5-Phospho-alpha-D-ribose 1-diphosphate <=> Orotidine 5'-phosphate. Orotidine 5'-phosphate + Diphosphate <=> Orotate + 5-Phospho-alpha-D-ribose 1-diphosphate (R01870, EC 2.4.2.10). Catalysed by orotate phosphoribosyltransferase: pyrE (LOY40_28440).
(6) Orotidine 5'-phosphate <=> UMP. Orotidine 5'-phosphate <=> UMP + CO2 (R00965, EC 4.1.1.23). Catalysed by orotidine-5'-phosphate decarboxylase: pyrF (LOY40_07995).

[Formaldehyde assimilation, serine pathway (module M00346, partly present)]
(1) Glycine <=> L-Serine. Reaction R00945 (LOY40_24895, LOY40_26780), as in step 4 of module M00975.
(2) L-Serine <=> Hydroxypyruvate. Reaction R00588. No gene is listed for this step.
(3) Hydroxypyruvate <=> D-Glycerate. D-Glycerate + NAD+ <=> Hydroxypyruvate + NADH + H+ (R01388, EC 1.1.1.29, 1.1.1.81). Catalysed by glycerate dehydrogenase: LOY40_23985; glyoxylate/hydroxypyruvate/2-ketogluconate reductase: LOY40_04730; glyoxylate/hydroxypyruvate reductase: LOY40_14515.
(4) D-Glycerate <=> 2-Phospho-D-glycerate. D-Glycerate + ATP <=> 2-Phospho-D-glycerate + ADP (R08572, EC 2.7.1.165). Catalysed by glycerate 2-kinase: LOY40_11365; glycerate 2-kinase: LOY40_07750.
(5) 2-Phospho-D-glycerate <=> Phosphoenolpyruvate. Reaction R00658 (eno), as in step 2 of module M00003.
(6) Phosphoenolpyruvate <=> Oxaloacetate. Reaction R00345 (ppc), as in step 3 of module M00173.
(7) Oxaloacetate <=> (S)-Malate. Reaction R00342. No gene is listed for this step.
(8) (S)-Malate <=> L-Malyl-CoA. Reaction R01256. No gene is listed for this step.
(9) L-Malyl-CoA <=> Glyoxylate. Reaction R00473. No gene is listed for this step.
(10) Glyoxylate <=> Glycine. Reaction R00588. No gene is listed for this step.

[Glyoxylate cycle (module M00012, partly present)]
(1) Acetyl-CoA + Oxaloacetate <=> Citrate. Reaction R00351 (gltA, LOY40_16240, prpC), as in step 1 of module M00009.
(2) Citrate <=> cis-Aconitate. Reaction R01325 (acnA, acnB), as in step 2 of module M00009.
(3) cis-Aconitate <=> Isocitrate. Reaction R01900 (acnA, acnB), as in step 2 of module M00009.
(4) Isocitrate <=> Glyoxylate. Isocitrate <=> Succinate + Glyoxylate (R00479, EC 4.1.3.1). Catalysed by isocitrate/methylisocitrate lyase: aceA.
(5) Acetyl-CoA + Glyoxylate <=> (S)-Malate. (S)-Malate + CoA <=> Acetyl-CoA + H2O + Glyoxylate (R00472, EC 2.3.3.9). Catalysed by malate synthase: LOY40_26655.
(6) (S)-Malate <=> Oxaloacetate. Reaction R00342. No gene is listed for this step.

[Trehalose biosynthesis, D-glucose-1P => trehalose (module M00565, partly present)]
(1) D-Glucose 1-phosphate <=> ADP-glucose. Reaction R00948. No gene is listed for this step.
(2) ADP-glucose <=> Amylose. ADP-glucose + Amylose <=> ADP + Amylose (R02421, EC 2.4.1.21). Catalysed by starch synthase: glgA (LOY40_12695).
(3) Amylose <=> Starch (R02110, EC 2.4.1.18). Catalysed by 1,4-alpha-glucan branching enzyme: glgB (LOY40_10435).
(4) Starch <=> Maltodextrin. Starch + n H2O <=> (n+1) Maltodextrin (R11261, EC 3.2.1.68). Catalysed by isoamylase: glgX (LOY40_12670).
(5) Maltodextrin <=> 1-alpha-D-[(1->4)-alpha-D-Glucosyl](n-1)-alpha-D-glucopyranoside (R01824, EC 5.4.99.15). Catalysed by (1->4)-alpha-D-glucan 1-alpha-D-glucosylmutase: LOY40_12680.
(6) 1-alpha-D-[(1->4)-alpha-D-Glucosyl](n-1)-alpha-D-glucopyranoside <=> alpha,alpha-Trehalose. 1-alpha-D-[(1->4)-alpha-D-Glucosyl](n-1)-alpha-D-glucopyranoside + H2O <=> alpha,alpha-Trehalose + Maltodextrin (R11256, EC 3.2.1.141). Catalysed by maltooligosyltrehalose trehalohydrolase: treZ (LOY40_12690).

[Glucuronate degradation, glucuronate => pyruvate + glyceraldehyde-3P (module M00061, partly present)]
(1) D-Glucuronate <=> D-Fructuronate. Reaction R01482. No gene is listed for this step.
(2) D-Fructuronate <=> D-Mannonate. D-Mannonate + NAD+ <=> D-Fructuronate + NADH + H+ (R02454, EC 1.1.1.57). Catalysed by fructuronate reductase: LOY40_15915.
(3) D-Mannonate <=> 2-Dehydro-3-deoxy-D-gluconate. D-Mannonate <=> 2-Dehydro-3-deoxy-D-gluconate + H2O (R05606, EC 4.2.1.8). Catalysed by mannonate dehydratase: uxuA (LOY40_15910); mannonate dehydratase: LOY40_15930.
(4) 2-Dehydro-3-deoxy-D-gluconate <=> 2-Dehydro-3-deoxy-6-phospho-D-gluconate. ATP + 2-Dehydro-3-deoxy-D-gluconate <=> ADP + 2-Dehydro-3-deoxy-6-phospho-D-gluconate (R01541, EC 2.7.1.45). Catalysed by 2-dehydro-3-deoxygluconokinase: LOY40_15935, LOY40_18270.
(5) 2-Dehydro-3-deoxy-6-phospho-D-gluconate <=> Pyruvate + D-Glyceraldehyde 3-phosphate. Reaction R05605 (LOY40_22265), as in step 4 of module M00008.

[ADP-LDmanHep biosynthesis, sedoheptulose-7P => ADP-LDmanHep (module M00064, partly present)]
(1) Sedoheptulose 7-phosphate <=> D-glycero-beta-D-manno-Heptose 7-phosphate (R05645, EC 5.3.1.28). Catalysed by D-sedoheptulose 7-phosphate isomerase: LOY40_04995.
(2) D-glycero-beta-D-manno-Heptose 7-phosphate <=> D-glycero-beta-D-manno-Heptose 1,7-bisphosphate. ATP + D-glycero-beta-D-manno-Heptose 7-phosphate <=> ADP + D-glycero-beta-D-manno-Heptose 1,7-bisphosphate (R05646, EC 2.7.1.167). Catalysed by D-beta-D-heptose 7-phosphate kinase / D-beta-D-heptose 1-phosphate adenosyltransferase: hldE (LOY40_02720).
(3) D-glycero-beta-D-manno-Heptose 1,7-bisphosphate <=> D-glycero-beta-D-manno-Heptose 1-phosphate. D-glycero-beta-D-manno-Heptose 1,7-bisphosphate + H2O <=> D-glycero-beta-D-manno-Heptose 1-phosphate + Orthophosphate (R05647, EC 3.1.3.82). Catalysed by D-glycero-D-manno-heptose 1,7-bisphosphate phosphatase: gmhB (LOY40_00045).
(4) D-glycero-beta-D-manno-Heptose 1-phosphate <=> ADP-D-glycero-beta-D-manno-heptose. ATP + D-glycero-beta-D-manno-Heptose 1-phosphate <=> Diphosphate + ADP-D-glycero-beta-D-manno-heptose (R05644, EC 2.7.7.70). Catalysed by D-beta-D-heptose 7-phosphate kinase / D-beta-D-heptose 1-phosphate adenosyltransferase: hldE.
(5) ADP-D-glycero-beta-D-manno-heptose <=> ADP-L-glycero-beta-D-manno-heptose. Reaction R05176. No gene is listed for this step.

[CDP-Abe biosynthesis, Glc-1P => CDP-Abe (module M01030, partly present)]
(1) D-Glucose 1-phosphate <=> CDP-glucose. CTP + D-Glucose 1-phosphate <=> Diphosphate + CDP-glucose (R00956, EC 2.7.7.33). Catalysed by glucose-1-phosphate cytidylyltransferase: rfbF (LOY40_21025).
(2) CDP-glucose <=> CDP-4-dehydro-6-deoxy-D-glucose. CDP-glucose <=> CDP-4-dehydro-6-deoxy-D-glucose + H2O (R02426, EC 4.2.1.45). Catalysed by CDP-glucose 4,6-dehydratase: rfbG (LOY40_21020).
(3) CDP-4-dehydro-6-deoxy-D-glucose <=> CDP-4-dehydro-3,6-dideoxy-D-glucose. CDP-4-dehydro-3,6-dideoxy-D-glucose + NAD+ + H2O <=> CDP-4-dehydro-6-deoxy-D-glucose + NADH + H+ (R03391, EC 1.17.1.1). Catalysed by CDP-4-dehydro-6-deoxyglucose reductase, E3: LOY40_27985. Alternatively: CDP-4-dehydro-3,6-dideoxy-D-glucose + NADP+ + H2O <=> CDP-4-dehydro-6-deoxy-D-glucose + NADPH + H+ (R03392, EC 1.17.1.1). Catalysed by CDP-4-dehydro-6-deoxyglucose reductase, E3: LOY40_27985.
(4) CDP-4-dehydro-3,6-dideoxy-D-glucose <=> CDP-abequose. Reaction R08711. No gene is listed for this step.

[GABA (gamma-Aminobutyrate) shunt (module M00027, partly present)]
(1) L-Glutamate <=> 4-Aminobutanoate. Reaction R00261. No gene is listed for this step.
(2) 4-Aminobutanoate <=> Succinate semialdehyde. 4-Aminobutanoate + 2-Oxoglutarate <=> Succinate semialdehyde + L-Glutamate (R01648, EC 2.6.1.19). Catalysed by 4-aminobutyrate aminotransferase: LOY40_13245; 4-aminobutyrate aminotransferase / (S)-3-amino-2-methylpropionate transaminase / 5-aminovalerate transaminase: gabT; 5-aminovalerate/4-aminobutyrate aminotransferase: gabT.
(3) Succinate semialdehyde <=> Succinate. Succinate semialdehyde + NAD+ + H2O <=> Succinate + NADH + H+ (R00713, EC 1.2.1.16). Catalysed by succinate-semialdehyde dehydrogenase / glutarate-semialdehyde dehydrogenase: gabD, LOY40_12220, LOY40_15255, LOY40_16330, LOY40_17745. Alternatively: Succinate semialdehyde + NADP+ + H2O <=> Succinate + NADPH + H+ (R00714, EC 1.2.1.16, 1.2.1.79). Catalysed by succinate-semialdehyde dehydrogenase / glutarate-semialdehyde dehydrogenase: gabD, LOY40_12220, LOY40_15255, LOY40_16330, LOY40_17745.

[C10-C20 isoprenoid biosynthesis, bacteria (module M00364, partly present)]
(1) Dimethylallyl diphosphate + Isopentenyl diphosphate <=> Geranyl diphosphate. Dimethylallyl diphosphate + Isopentenyl diphosphate <=> Diphosphate + Geranyl diphosphate (R01658, EC 2.5.1.1). Catalysed by geranylgeranyl diphosphate synthase, type II: ispA (LOY40_25670).
(2) Geranyl diphosphate + Isopentenyl diphosphate <=> trans,trans-Farnesyl diphosphate. Geranyl diphosphate + Isopentenyl diphosphate <=> Diphosphate + trans,trans-Farnesyl diphosphate (R02003, EC 2.5.1.10). Catalysed by geranylgeranyl diphosphate synthase, type II: ispA.
(3) trans,trans-Farnesyl diphosphate + Isopentenyl diphosphate <=> Geranylgeranyl diphosphate. trans,trans-Farnesyl diphosphate + Isopentenyl diphosphate <=> Diphosphate + Geranylgeranyl diphosphate (R02061, EC 2.5.1.29). Catalysed by geranylgeranyl diphosphate synthase, type II: ispA.

[Methionine degradation (module M00035, partly present)]
(1) L-Methionine <=> S-Adenosyl-L-methionine. Reaction R00177 (metK), as in step 1 of module M00034.
(2) S-Adenosyl-L-methionine <=> S-Adenosyl-L-homocysteine. S-Adenosyl-L-methionine + DNA cytosine <=> S-Adenosyl-L-homocysteine + 5-Methylcytosine in DNA (R04858, EC 2.1.1.37). Catalysed by DNA (cytosine-5)-methyltransferase 1: LOY40_07625, LOY40_12340.
(3) S-Adenosyl-L-homocysteine <=> L-Homocysteine. S-Adenosyl-L-homocysteine + H2O <=> Adenosine + L-Homocysteine (R00192, EC 3.13.2.1). Catalysed by adenosylhomocysteinase: ahcY (LOY40_27110).
(4) L-Serine + L-Homocysteine <=> L-Cystathionine. Reaction R01290. No gene is listed for this step.

[C1-unit interconversion, prokaryotes (module M00140, partly present)]
(1) Tetrahydrofolate <=> 5,10-Methylenetetrahydrofolate. Reaction R00945 (LOY40_24895, LOY40_26780), as in step 4 of module M00975.
(2) 5,10-Methylenetetrahydrofolate <=> 5,10-Methenyltetrahydrofolate. 5,10-Methylenetetrahydrofolate + NADP+ <=> 5,10-Methenyltetrahydrofolate + NADPH (R01220, EC 1.5.1.5). Catalysed by methylenetetrahydrofolate dehydrogenase (NADP+) / methenyltetrahydrofolate cyclohydrolase: folD (LOY40_09895).
(3) 5,10-Methenyltetrahydrofolate <=> 10-Formyltetrahydrofolate. 5,10-Methenyltetrahydrofolate + H2O <=> 10-Formyltetrahydrofolate + H+ (R01655, EC 3.5.4.9). Catalysed by methylenetetrahydrofolate dehydrogenase (NADP+) / methenyltetrahydrofolate cyclohydrolase: folD.
(4) 10-Formyltetrahydrofolate <=> Tetrahydrofolate. Reaction R00943. No gene is listed for this step.

[Isoleucine biosynthesis, pyruvate => 2-oxobutanoate (module M00535, partly present)]
(1) Pyruvate <=> (R)-2-Methylmalate. Reaction R07399. No gene is listed for this step.
(2) (R)-2-Methylmalate <=> 2-Methylmaleate. (R)-2-Methylmalate <=> 2-Methylmaleate + H2O (R03896, EC 4.2.1.35). Catalysed by 3-isopropylmalate/(R)-2-methylmalate dehydratase large subunit: leuC; 3-isopropylmalate/(R)-2-methylmalate dehydratase small subunit: leuD.
(3) 2-Methylmaleate <=> D-erythro-3-Methylmalate. 2-Methylmaleate + H2O <=> D-erythro-3-Methylmalate (R03898, EC 4.2.1.35). Catalysed by 3-isopropylmalate/(R)-2-methylmalate dehydratase large subunit: leuC; 3-isopropylmalate/(R)-2-methylmalate dehydratase small subunit: leuD.
(4) D-erythro-3-Methylmalate <=> 2-Oxobutanoate. 2-Oxobutanoate + CO2 + NADH + H+ <=> D-erythro-3-Methylmalate + NAD+ (R00994, EC 1.1.1.85). Catalysed by 3-isopropylmalate dehydrogenase: leuB.

[Thiamine salvage pathway, HMP/HET => TMP (module M00899, partly present)]
(1) 5-(2-Hydroxyethyl)-4-methylthiazole <=> 4-Methyl-5-(2-phosphooxyethyl)thiazole. Reaction R04448. No gene is listed for this step.
(2) New starting compound: 4-Amino-5-hydroxymethyl-2-methylpyrimidine <=> 4-Amino-2-methyl-5-(phosphooxymethyl)pyrimidine. ATP + 4-Amino-5-hydroxymethyl-2-methylpyrimidine <=> ADP + 4-Amino-2-methyl-5-(phosphooxymethyl)pyrimidine (R03471, EC 2.7.1.49). Catalysed by hydroxymethylpyrimidine/phosphomethylpyrimidine kinase: LOY40_25180.
(3) 4-Amino-2-methyl-5-(phosphooxymethyl)pyrimidine <=> 4-Amino-5-hydroxymethyl-2-methylpyrimidine diphosphate. Reaction R04509 (LOY40_25180), as in step 7 of module M00895.
(4) 4-Amino-5-hydroxymethyl-2-methylpyrimidine diphosphate + 4-Methyl-5-(2-phosphooxyethyl)thiazole <=> Thiamin monophosphate. 4-Amino-5-hydroxymethyl-2-methylpyrimidine diphosphate + 4-Methyl-5-(2-phosphooxyethyl)thiazole <=> Diphosphate + Thiamin monophosphate (R03223, EC 2.5.1.3). Catalysed by thiamine-phosphate pyrophosphorylase: thiE.

[GDP-D-Rha4N biosynthesis, Fru-6P => GDP-D-Rha4N (module M01006, partly present)]
(1) D-Fructose 6-phosphate <=> D-Mannose 6-phosphate. D-Mannose 6-phosphate <=> D-Fructose 6-phosphate (R00772, EC 5.3.1.8). Catalysed by mannose-1-phosphate guanylyltransferase / mannose-6-phosphate isomerase: LOY40_05175.
(2) D-Mannose 6-phosphate <=> D-Mannose 1-phosphate. Reaction R01818. No gene is listed for this step.
(3) D-Mannose 1-phosphate <=> GDP-mannose. GTP + D-Mannose 1-phosphate <=> Diphosphate + GDP-mannose (R00885, EC 2.7.7.13). Catalysed by mannose-1-phosphate guanylyltransferase: LOY40_20415; mannose-1-phosphate guanylyltransferase / mannose-6-phosphate isomerase: LOY40_05175.
(4) GDP-mannose <=> GDP-4-dehydro-6-deoxy-D-mannose. Reaction R00888 (gmd), as in step 1 of module M01016.
(5) GDP-4-dehydro-6-deoxy-D-mannose <=> GDP-4-amino-4,6-dideoxy-alpha-D-mannose. Reaction R10460. No gene is listed for this step.

[GABA biosynthesis, eukaryotes, putrescine => GABA (module M00135, partly present)]
(1) Putrescine <=> N-Acetylputrescine. Reaction R01156. No gene is listed for this step.
(2) N-Acetylputrescine <=> N4-Acetylaminobutanal. N-Acetylputrescine + H2O + Oxygen <=> N4-Acetylaminobutanal + Ammonia + Hydrogen peroxide (R04025, EC 1.4.3.4). Catalysed by monoamine oxidase: LOY40_27140.
(3) N4-Acetylaminobutanal <=> 4-Acetamidobutanoate. N4-Acetylaminobutanal + NAD+ + H2O <=> 4-Acetamidobutanoate + NADH + H+ (R05050, EC 1.2.1.3). Catalysed by aldehyde dehydrogenase (NAD+): LOY40_16030, LOY40_18310.
(4) 4-Acetamidobutanoate <=> 4-Aminobutanoate. Reaction R01987. No gene is listed for this step.

[Acylglycerol degradation (module M00098, partly present)]
(1) Triacylglycerol <=> 1,2-Diacyl-sn-glycerol. Triacylglycerol + H2O <=> 1,2-Diacyl-sn-glycerol + Fatty acid (R02250, EC 3.1.1.3). Catalysed by triacylglycerol lipase: LOY40_03180, LOY40_18195.
(2) 1,2-Diacyl-sn-glycerol <=> 1-Acylglycerol. 1,2-Diacyl-sn-glycerol + H2O <=> 1-Acylglycerol + Fatty acid (R02687, EC 3.1.1.3). Catalysed by triacylglycerol lipase: LOY40_03180, LOY40_18195.
(3) 1-Acylglycerol <=> Glycerol. Reaction R01351. No gene is listed for this step.

[Galactose degradation, Leloir pathway, galactose => alpha-D-glucose-1P (module M00632, partly present)]
(1) D-Galactose <=> alpha-D-Galactose (R10619, EC 5.1.3.3). Catalysed by aldose 1-epimerase: LOY40_10360, LOY40_10930.
(2) alpha-D-Galactose <=> alpha-D-Galactose 1-phosphate. Reaction R01092. No gene is listed for this step.
(3) alpha-D-Galactose 1-phosphate + UDP-glucose <=> UDP-alpha-D-galactose + D-Glucose 1-phosphate. Reaction R00955. No gene is listed for this step.
(4) UDP-alpha-D-galactose <=> UDP-glucose. UDP-glucose <=> UDP-alpha-D-galactose (R00291, EC 5.1.3.2). Catalysed by UDP-glucose 4-epimerase: LOY40_25790.

[Glycogen degradation, glycogen => glucose-6P (module M00855, partly present)]
(1) Starch <=> D-Glucose 1-phosphate. Starch + Orthophosphate <=> Amylose + D-Glucose 1-phosphate (R02111, EC 2.4.1.1). Catalysed by glycogen phosphorylase: LOY40_01995; 4-alpha-glucanotransferase: malQ (LOY40_12685).
(2) D-Glucose 1-phosphate <=> D-Glucose 6-phosphate (R08639, EC 5.4.2.2). Catalysed by phosphoglucomutase: pgm.

[GDP-DDmanHep biosynthesis, sedoheptulose-7P => GDP-DDmanHep (module M01028, partly present)]
(1) Sedoheptulose 7-phosphate <=> D-glycero-alpha-D-manno-Heptose 7-phosphate (R09769, EC 5.3.1.28). Catalysed by D-sedoheptulose 7-phosphate isomerase: LOY40_04995.
